iECUMN_1333 (pascalaldo/bigg_models_data): Transport, Inner Membrane (part 2 of 2)
Organism: an organism or community that the file does not name
328 reactions and 236 genes.
The model file names no subsystems; reactions are grouped by the subsystem or pathway that their identifiers have in BiGG, VMH, KEGG or MetaCyc, so a group may be only a fragment of its pathway.

169. L-alanyl-L-glutamate transport in via proton symport (periplasm) (LALALGLUtpp)
   L-alanine-L-glutamate [periplasm] + H+ [periplasm] => L-alanine-L-glutamate [cytosol] + H+ [cytosol]
   Genes: ECUMN_1925 or ECUMN_3981 or ECUMN_4664 or ECUMN_0787

170. L-leucine transport via ABC system (periplasm) (LEUabcpp)
   ATP [cytosol] + H2O [cytosol] + L-Leucine [periplasm] => ADP [cytosol] + H+ [cytosol] + L-Leucine [cytosol] + Phosphate [cytosol]
   Genes: (ECUMN_3916 and ECUMN_3917 and ECUMN_3919 and ECUMN_3922 and ECUMN_3918) or (ECUMN_3916 and ECUMN_3917 and ECUMN_3919 and ECUMN_3920 and ECUMN_3918)

171. L-leucine reversible transport via proton symport (periplasm) (LEUt2rpp)
   H+ [periplasm] + L-Leucine [periplasm] <=> H+ [cytosol] + L-Leucine [cytosol]
   Genes: ECUMN_0438

172. Lipoate transport via proton symport (periplasm) (LIPOt2pp)
   H+ [periplasm] + Lipoate [periplasm] => H+ [cytosol] + Lipoate [cytosol]

173. L-Lyxose transport via proton symport (periplasm) (LYXt2pp)
   H+ [periplasm] + L-Lyxose [periplasm] => H+ [cytosol] + L-Lyxose [cytosol]
   Genes: ECUMN_4436

174. D-Malate transport via proton symport (2 H) (periplasm) (MALDt2_2pp)
   2 H+ [periplasm] + D-Malate [periplasm] => 2 H+ [cytosol] + D-Malate [cytosol]
   Genes: ECUMN_4035

175. maltohexaose transport via ABC system (periplasm) (MALTHXabcpp)
   ATP [cytosol] + H2O [cytosol] + Maltohexaose [periplasm] => ADP [cytosol] + H+ [cytosol] + Maltohexaose [cytosol] + Phosphate [cytosol]
   Genes: ECUMN_4568 and ECUMN_4567 and ECUMN_4566 and ECUMN_4569

176. maltopentaose transport via ABC system (periplasm) (MALTPTabcpp)
   ATP [cytosol] + H2O [cytosol] + Maltopentaose [periplasm] => ADP [cytosol] + H+ [cytosol] + Maltopentaose [cytosol] + Phosphate [cytosol]
   Genes: ECUMN_4568 and ECUMN_4567 and ECUMN_4566 and ECUMN_4569

177. Maltotriose transport via ABC system (periplasm) (MALTTRabcpp), EC 3.6.3
   ATP [cytosol] + H2O [cytosol] + Maltotriose [periplasm] => ADP [cytosol] + H+ [cytosol] + Maltotriose [cytosol] + Phosphate [cytosol]
   Genes: ECUMN_4568 and ECUMN_4567 and ECUMN_4566 and ECUMN_4569

178. maltotetraose transport via ABC system (periplasm) (MALTTTRabcpp), EC 3.6.3
   ATP [cytosol] + H2O [cytosol] + Maltotetraose [periplasm] => ADP [cytosol] + H+ [cytosol] + Maltotetraose [cytosol] + Phosphate [cytosol]
   Genes: ECUMN_4568 and ECUMN_4567 and ECUMN_4566 and ECUMN_4569

179. maltose transport via ABC system (periplasm) (MALTabcpp), EC 3.6.3.19
   ATP [cytosol] + H2O [cytosol] + Maltose [periplasm] => ADP [cytosol] + H+ [cytosol] + Maltose [cytosol] + Phosphate [cytosol]
   Genes: ECUMN_4568 and ECUMN_4567 and ECUMN_4566 and ECUMN_4569

180. maltose transport via PEP:Pyr PTS (periplasm) (MALTptspp)
   Maltose [periplasm] + Phosphoenolpyruvate [cytosol] => Maltose 6'-phosphate [cytosol] + Pyruvate [cytosol]
   Genes: ECUMN_2739 and ECUMN_1911 and ECUMN_2737 and ECUMN_2738

181. Mannose-6-phosphate transport via phosphate antiport (periplasm) (MAN6Pt6_2pp)
   D-Mannose 6-phosphate [periplasm] + 2 Phosphate [cytosol] => D-Mannose 6-phosphate [cytosol] + 2 Phosphate [periplasm]
   Genes: ECUMN_4195

182. D-mannose transport via PEP:Pyr PTS (periplasm) (MANptspp)
   D-Mannose [periplasm] + Phosphoenolpyruvate [cytosol] => D-Mannose 6-phosphate [cytosol] + Pyruvate [cytosol]
   Genes: ECUMN_2109 and ECUMN_2110 and ECUMN_2111 and ECUMN_2737 and ECUMN_2738

183. Methanol reversible transport via diffusion (periplasm) (MEOHtrpp)
   Methanol [periplasm] <=> Methanol [cytosol]
   Genes: none (spontaneous)

184. D-methionine transport via ABC system (periplasm) (METDabcpp)
   ATP [cytosol] + H2O [cytosol] + D-Methionine [periplasm] => ADP [cytosol] + H+ [cytosol] + D-Methionine [cytosol] + Phosphate [cytosol]
   Genes: ECUMN_0196 and ECUMN_0197 and ECUMN_0195

185. L-methionine S-oxide transport via ABC system (periplasm) (METSOX1abcpp)
   ATP [cytosol] + H2O [cytosol] + L-Methionine Sulfoxide [periplasm] => ADP [cytosol] + H+ [cytosol] + L-Methionine Sulfoxide [cytosol] + Phosphate [cytosol]

186. L-methionine R-oxide transport via ABC system (periplasm) (METSOX2abcpp)
   ATP [cytosol] + H2O [cytosol] + L-methionine-R-sulfoxide [periplasm] => ADP [cytosol] + H+ [cytosol] + L-methionine-R-sulfoxide [cytosol] + Phosphate [cytosol]

187. L-methionine transport via ABC system (periplasm) (METabcpp)
   ATP [cytosol] + H2O [cytosol] + L-Methionine [periplasm] => ADP [cytosol] + H+ [cytosol] + L-Methionine [cytosol] + Phosphate [cytosol]
   Genes: ECUMN_0196 and ECUMN_0197 and ECUMN_0195

188. mannitol transport via PEP:Pyr PTS (periplasm) (MNLptspp)
   D-Mannitol [periplasm] + Phosphoenolpyruvate [cytosol] => D-Mannitol 1-phosphate [cytosol] + Pyruvate [cytosol]
   Genes: ECUMN_4110 and ECUMN_2737 and ECUMN_2738

189. manganese (Mn+2) transport in via proton symport (periplasm) (MNt2pp)
   H+ [periplasm] + Mn2+ [periplasm] => H+ [cytosol] + Mn2+ [cytosol]
   Genes: ECUMN_2721

190. methanesulfonate transport via ABC system (periplasm) (MSO3abcpp)
   ATP [cytosol] + H2O [cytosol] + methanesulfonate [periplasm] => ADP [cytosol] + H+ [cytosol] + methanesulfonate [cytosol] + Phosphate [cytosol]
   Genes: ECUMN_1132 and ECUMN_1129 and ECUMN_1130

191. Nicotinic acid uptake (periplasm) (NACtpp)
   Nicotinate [periplasm] => Nicotinate [cytosol]

192. NMN permease (periplasm) (NMNPtpp)
   NMN [periplasm] => NMN [cytosol]
   Genes: ECUMN_0835

193. NMN transport via NMN glycohydrolase (periplasm) (NMNt7pp), EC 3.2.2.14
   H2O [cytosol] + NMN [periplasm] => H+ [cytosol] + Nicotinamide [cytosol] + alpha-D-Ribose 5-phosphate [cytosol]

194. Orotate transport via proton symport (2 H) (periplasm) (OROTt2_2pp)
   2 H+ [periplasm] + Orotate [periplasm] => 2 H+ [cytosol] + Orotate [cytosol]
   Genes: ECUMN_4035

195. phosphatidate transport via ABC system (n-C12:0, periplasm) (PA120abcpp)
   ATP [cytosol] + H2O [cytosol] + 1,2-didodecanoyl-sn-glycerol 3-phosphate [cytosol] => ADP [cytosol] + H+ [cytosol] + 1,2-didodecanoyl-sn-glycerol 3-phosphate [periplasm] + Phosphate [cytosol]
   Genes: ECUMN_1107

196. phosphatidate transport via ABC system (n-C14:0, periplasm) (PA140abcpp)
   ATP [cytosol] + H2O [cytosol] + 1,2-ditetradecanoyl-sn-glycerol 3-phosphate [cytosol] => ADP [cytosol] + H+ [cytosol] + 1,2-ditetradecanoyl-sn-glycerol 3-phosphate [periplasm] + Phosphate [cytosol]
   Genes: ECUMN_1107

197. phosphatidate transport via ABC system (n-C14:1, periplasm) (PA141abcpp)
   ATP [cytosol] + H2O [cytosol] + 1,2-ditetradec-7-enoyl-sn-glycerol 3-phosphate [cytosol] => ADP [cytosol] + H+ [cytosol] + 1,2-ditetradec-7-enoyl-sn-glycerol 3-phosphate [periplasm] + Phosphate [cytosol]
   Genes: ECUMN_1107

198. phosphatidate transport via ABC system (n-C16:0, periplasm) (PA160abcpp)
   ATP [cytosol] + H2O [cytosol] + 1,2-dihexadecanoyl-sn-glycerol 3-phosphate [cytosol] => ADP [cytosol] + H+ [cytosol] + 1,2-dihexadecanoyl-sn-glycerol 3-phosphate [periplasm] + Phosphate [cytosol]
   Genes: ECUMN_1107

199. phosphatidate transport via ABC system (n-C16:1, periplasm) (PA161abcpp)
   ATP [cytosol] + H2O [cytosol] + 1,2-dihexadec-9-enoyl-sn-glycerol 3-phosphate [cytosol] => ADP [cytosol] + H+ [cytosol] + 1,2-dihexadec-9-enoyl-sn-glycerol 3-phosphate [periplasm] + Phosphate [cytosol]
   Genes: ECUMN_1107

200. phosphatidate transport via ABC system (n-C18:0, periplasm) (PA180abcpp)
   ATP [cytosol] + H2O [cytosol] + 1,2-dioctadecanoyl-sn-glycerol 3-phosphate [cytosol] => ADP [cytosol] + H+ [cytosol] + 1,2-dioctadecanoyl-sn-glycerol 3-phosphate [periplasm] + Phosphate [cytosol]
   Genes: ECUMN_1107

201. phosphatidate transport via ABC system (n-C18:1, periplasm) (PA181abcpp)
   ATP [cytosol] + H2O [cytosol] + 1,2-dioctadec-11-enoyl-sn-glycerol 3-phosphate [cytosol] => ADP [cytosol] + H+ [cytosol] + 1,2-dioctadec-11-enoyl-sn-glycerol 3-phosphate [periplasm] + Phosphate [cytosol]
   Genes: ECUMN_1107

202. phenylacetaldehyde reversible transport via proton symport (periplasm) (PACALDt2rpp)
   H+ [periplasm] + Phenylacetaldehyde [periplasm] <=> H+ [cytosol] + Phenylacetaldehyde [cytosol]

203. phosphatidylethanolamine transport via ABC system (n-C12:0, periplasm) (PE120abcpp)
   ATP [cytosol] + H2O [cytosol] + phosphatidylethanolamine (didodecanoyl, n-C12:0) [cytosol] => ADP [cytosol] + H+ [cytosol] + phosphatidylethanolamine (didodecanoyl, n-C12:0) [periplasm] + Phosphate [cytosol]
   Genes: ECUMN_1107

204. phosphatidylethanolamine transport via ABC system (n-C14:0, periplasm) (PE140abcpp)
   ATP [cytosol] + H2O [cytosol] + phosphatidylethanolamine (ditetradecanoyl, n-C14:0) [cytosol] => ADP [cytosol] + H+ [cytosol] + phosphatidylethanolamine (ditetradecanoyl, n-C14:0) [periplasm] + Phosphate [cytosol]
   Genes: ECUMN_1107

205. phosphatidylethanolamine transport via ABC system (n-C14:1, periplasm) (PE141abcpp)
   ATP [cytosol] + H2O [cytosol] + phosphatidylethanolamine (ditetradec-7-enoyl, n-C14:1) [cytosol] => ADP [cytosol] + H+ [cytosol] + phosphatidylethanolamine (ditetradec-7-enoyl, n-C14:1) [periplasm] + Phosphate [cytosol]
   Genes: ECUMN_1107

206. phosphatidylethanolamine transport via ABC system (n-C16:0, periplasm) (PE160abcpp)
   ATP [cytosol] + H2O [cytosol] + phosphatidylethanolamine (dihexadecanoyl, n-C16:0) [cytosol] => ADP [cytosol] + H+ [cytosol] + phosphatidylethanolamine (dihexadecanoyl, n-C16:0) [periplasm] + Phosphate [cytosol]
   Genes: ECUMN_1107

207. phosphatidylethanolamine transport via ABC system (n-C16:1, periplasm) (PE161abcpp)
   ATP [cytosol] + H2O [cytosol] + phosphatidylethanolamine (dihexadec-9enoyl, n-C16:1) [cytosol] => ADP [cytosol] + H+ [cytosol] + phosphatidylethanolamine (dihexadec-9enoyl, n-C16:1) [periplasm] + Phosphate [cytosol]
   Genes: ECUMN_1107

208. phosphatidylethanolamine transport via ABC system (n-C18:0, periplasm) (PE180abcpp)
   ATP [cytosol] + H2O [cytosol] + phosphatidylethanolamine (dioctadecanoyl, n-C18:0) [cytosol] => ADP [cytosol] + H+ [cytosol] + phosphatidylethanolamine (dioctadecanoyl, n-C18:0) [periplasm] + Phosphate [cytosol]
   Genes: ECUMN_1107

209. phosphatidylethanolamine transport via ABC system (n-C18:1, periplasm) (PE181abcpp)
   ATP [cytosol] + H2O [cytosol] + phosphatidylethanolamine (dioctadec-11-enoyl, n-C18:1) [cytosol] => ADP [cytosol] + H+ [cytosol] + phosphatidylethanolamine (dioctadec-11-enoyl, n-C18:1) [periplasm] + Phosphate [cytosol]
   Genes: ECUMN_1107

210. phosphatidylglycerol transport via ABC system (n-C12:0, periplasm) (PG120abcpp)
   ATP [cytosol] + H2O [cytosol] + Phosphatidylglycerol (didodecanoyl, n-C12:0) [cytosol] => ADP [cytosol] + H+ [cytosol] + Phosphatidylglycerol (didodecanoyl, n-C12:0) [periplasm] + Phosphate [cytosol]
   Genes: ECUMN_1107

211. phosphatidylglycerol transport via ABC system (n-C14:0, periplasm) (PG140abcpp)
   ATP [cytosol] + H2O [cytosol] + Phosphatidylglycerol (ditetradecanoyl, n-C14:0) [cytosol] => ADP [cytosol] + H+ [cytosol] + Phosphatidylglycerol (ditetradecanoyl, n-C14:0) [periplasm] + Phosphate [cytosol]
   Genes: ECUMN_1107

212. phosphatidylglycerol transport via ABC system (n-C14:1, periplasm) (PG141abcpp)
   ATP [cytosol] + H2O [cytosol] + Phosphatidylglycerol (ditetradec-7-enoyl, n-C14:1) [cytosol] => ADP [cytosol] + H+ [cytosol] + Phosphatidylglycerol (ditetradec-7-enoyl, n-C14:1) [periplasm] + Phosphate [cytosol]
   Genes: ECUMN_1107

213. phosphatidylglycerol transport via ABC system (n-C16:0, periplasm) (PG160abcpp)
   ATP [cytosol] + H2O [cytosol] + Phosphatidylglycerol (dihexadecanoyl, n-C16:0) [cytosol] => ADP [cytosol] + H+ [cytosol] + Phosphatidylglycerol (dihexadecanoyl, n-C16:0) [periplasm] + Phosphate [cytosol]
   Genes: ECUMN_1107

214. phosphatidylglycerol transport via ABC system (n-C16:1, periplasm) (PG161abcpp)
   ATP [cytosol] + H2O [cytosol] + Phosphatidylglycerol (dihexadec-9-enoyl, n-C16:1) [cytosol] => ADP [cytosol] + H+ [cytosol] + Phosphatidylglycerol (dihexadec-9-enoyl, n-C16:1) [periplasm] + Phosphate [cytosol]
   Genes: ECUMN_1107

215. phosphatidylglycerol transport via ABC system (n-C18:0, periplasm) (PG180abcpp)
   ATP [cytosol] + H2O [cytosol] + Phosphatidylglycerol (dioctadecanoyl, n-C18:0) [cytosol] => ADP [cytosol] + H+ [cytosol] + Phosphatidylglycerol (dioctadecanoyl, n-C18:0) [periplasm] + Phosphate [cytosol]
   Genes: ECUMN_1107

216. phosphatidylglycerol transport via ABC system (n-C18:1, periplasm) (PG181abcpp)
   ATP [cytosol] + H2O [cytosol] + Phosphatidylglycerol (dioctadec-11-enoyl, n-C18:1) [cytosol] => ADP [cytosol] + H+ [cytosol] + Phosphatidylglycerol (dioctadec-11-enoyl, n-C18:1) [periplasm] + Phosphate [cytosol]
   Genes: ECUMN_1107

217. phosphatidylglycerophosphate transport via ABC system (n-C12:0, periplasm) (PGP120abcpp)
   ATP [cytosol] + H2O [cytosol] + Phosphatidylglycerophosphate (didodecanoyl, n-C12:0) [cytosol] => ADP [cytosol] + H+ [cytosol] + Phosphatidylglycerophosphate (didodecanoyl, n-C12:0) [periplasm] + Phosphate [cytosol]
   Genes: ECUMN_1107

218. phosphatidylglycerophosphate transport via ABC system (n-C14:0, periplasm) (PGP140abcpp)
   ATP [cytosol] + H2O [cytosol] + Phosphatidylglycerophosphate (ditetradecanoyl, n-C14:0) [cytosol] => ADP [cytosol] + H+ [cytosol] + Phosphatidylglycerophosphate (ditetradecanoyl, n-C14:0) [periplasm] + Phosphate [cytosol]
   Genes: ECUMN_1107

219. phosphatidylglycerophosphate transport via ABC system (n-C14:1, periplasm) (PGP141abcpp)
   ATP [cytosol] + H2O [cytosol] + Phosphatidylglycerophosphate (ditetradec-7-enoyl, n-C14:1) [cytosol] => ADP [cytosol] + H+ [cytosol] + Phosphatidylglycerophosphate (ditetradec-7-enoyl, n-C14:1) [periplasm] + Phosphate [cytosol]
   Genes: ECUMN_1107

220. phosphatidylglycerophosphate transport via ABC system (n-C16:0, periplasm) (PGP160abcpp)
   ATP [cytosol] + H2O [cytosol] + Phosphatidylglycerophosphate (dihexadecanoyl, n-C16:0) [cytosol] => ADP [cytosol] + H+ [cytosol] + Phosphatidylglycerophosphate (dihexadecanoyl, n-C16:0) [periplasm] + Phosphate [cytosol]
   Genes: ECUMN_1107

221. phosphatidylglycerophosphate transport via ABC system (n-C16:1, periplasm) (PGP161abcpp)
   ATP [cytosol] + H2O [cytosol] + Phosphatidylglycerophosphate (dihexadec-9-enoyl, n-C16:1) [cytosol] => ADP [cytosol] + H+ [cytosol] + Phosphatidylglycerophosphate (dihexadec-9-enoyl, n-C16:1) [periplasm] + Phosphate [cytosol]
   Genes: ECUMN_1107

222. phosphatidylglycerophosphate transport via ABC system (n-C18:0, periplasm) (PGP180abcpp)
   ATP [cytosol] + H2O [cytosol] + Phosphatidylglycerophosphate (dioctadecanoyl, n-C18:0) [cytosol] => ADP [cytosol] + H+ [cytosol] + Phosphatidylglycerophosphate (dioctadecanoyl, n-C18:0) [periplasm] + Phosphate [cytosol]
   Genes: ECUMN_1107

223. phosphatidylglycerophosphate transport via ABC system (n-C18:1, periplasm) (PGP181abcpp)
   ATP [cytosol] + H2O [cytosol] + Phosphatidylglycerophosphate (dioctadec-11-enoyl, n-C18:1) [cytosol] => ADP [cytosol] + H+ [cytosol] + Phosphatidylglycerophosphate (dioctadec-11-enoyl, n-C18:1) [periplasm] + Phosphate [cytosol]
   Genes: ECUMN_1107

224. protoheme transport via ABC system (periplasm) (PHEMEabcpp), EC 3.6.3.41
   ATP [cytosol] + H2O [cytosol] + Protoheme [cytosol] => ADP [cytosol] + H+ [cytosol] + Protoheme [periplasm] + Phosphate [cytosol]
   Genes: ECUMN_2536 and ECUMN_2535 and ECUMN_2534 and ECUMN_2533 and ECUMN_2532

225. L-phenylalanine reversible transport via proton symport (periplasm) (PHEt2rpp)
   H+ [periplasm] + L-Phenylalanine [periplasm] <=> H+ [cytosol] + L-Phenylalanine [cytosol]
   Genes: ECUMN_1726 or ECUMN_0109 or ECUMN_0666

226. Pantothenate sodium symporter (periplasm) (PNTOt4pp)
   Sodium [periplasm] + (R)-Pantothenate [periplasm] => Sodium [cytosol] + (R)-Pantothenate [cytosol]
   Genes: ECUMN_3732

227. propanal transport via channel (periplasm) (PPALtpp)
   Propanal [cytosol] <=> Propanal [periplasm]

228. Na+/Propionate symporter (periplasm) (PPAt4pp)
   Sodium [periplasm] + Propionate (n-C3:0) [periplasm] => Sodium [cytosol] + Propionate (n-C3:0) [cytosol]
   Genes: ECUMN_1198

229. 3-phenylpropionate transport via proton symport, reversible (periplasm) (PPPNt2rpp)
   H+ [periplasm] + Phenylpropanoate [periplasm] <=> H+ [cytosol] + Phenylpropanoate [cytosol]
   Genes: ECUMN_2856

230. L-Prolinylglycine (Pro-Gly) transport via ABC system (periplasm) (PROGLYabcpp)
   ATP [cytosol] + H2O [cytosol] + L-Prolinylglycine [periplasm] => ADP [cytosol] + H+ [cytosol] + Phosphate [cytosol] + L-Prolinylglycine [cytosol]
   Genes: ECUMN_4055 and ECUMN_4053 and ECUMN_4052 and ECUMN_4051 and ECUMN_4050

231. L-proline transport via ABC system (periplasm) (PROabcpp)
   ATP [cytosol] + H2O [cytosol] + L-Proline [periplasm] => ADP [cytosol] + H+ [cytosol] + Phosphate [cytosol] + L-Proline [cytosol]
   Genes: ECUMN_3003 and ECUMN_3004 and ECUMN_3005

232. L-proline reversible transport via proton symport (periplasm) (PROt2rpp)
   H+ [periplasm] + L-Proline [periplasm] <=> H+ [cytosol] + L-Proline [cytosol]
   Genes: ECUMN_4642

233. Na+/Proline-L symporter (periplasm) (PROt4pp)
   Sodium [periplasm] + L-Proline [periplasm] => Sodium [cytosol] + L-Proline [cytosol]
   Genes: ECUMN_1198

234. putrescine transport via ABC system (periplasm) (PTRCabcpp), EC 3.6.3.31
   ATP [cytosol] + H2O [cytosol] + Putrescine [periplasm] => ADP [cytosol] + H+ [cytosol] + Phosphate [cytosol] + Putrescine [cytosol]
   Genes: (ECUMN_1044 and ECUMN_1045 and ECUMN_1046 and ECUMN_1047) or (ECUMN_1369 and ECUMN_1368 and ECUMN_1302 and ECUMN_1301) or (ECUMN_1688 and ECUMN_1689 and ECUMN_1690 and ECUMN_1691)

235. putrescine transport in via proton symport (PTRCt2pp)
   H+ [periplasm] + Putrescine [periplasm] => H+ [cytosol] + Putrescine [cytosol]
   Genes: ECUMN_1602

236. pyridoxamine import (PYDAMtpp)
   Pyridoxamine [periplasm] => Pyridoxamine [cytosol]

237. pyridoxine import (PYDXNtpp)
   Pyridoxine [periplasm] => Pyridoxine [cytosol]

238. pyridoxal import (PYDXtpp)
   Pyridoxal [periplasm] => Pyridoxal [cytosol]

239. Quinate transport (periplasm) (QUIN2tpp)
   Quinate [periplasm] <=> Quinate [cytosol]

240. D-ribose transport via ABC system (periplasm) (RIBabcpp), EC 3.6.3.17
   ATP [cytosol] + H2O [cytosol] + D-Ribose [periplasm] => ADP [cytosol] + H+ [cytosol] + Phosphate [cytosol] + D-Ribose [cytosol]
   Genes: (ECUMN_4764 and ECUMN_4761 and ECUMN_4762 and ECUMN_4763) or (ECUMN_4279 and ECUMN_4281 and ECUMN_4280 and ECUMN_4278)

241. L-rhamnose transport via proton symport (periplasm) (RMNtpp)
   H+ [periplasm] + L-Rhamnose [periplasm] => H+ [cytosol] + L-Rhamnose [cytosol]
   Genes: ECUMN_4436

242. D-sorbitol transport via PEP:Pyr PTS (periplasm) (SBTptspp)
   Phosphoenolpyruvate [cytosol] + D-Sorbitol [periplasm] => Pyruvate [cytosol] + D-Sorbitol 6-phosphate [cytosol]
   Genes: ECUMN_2737 and ECUMN_2738 and ECUMN_3023 and ECUMN_3025 and ECUMN_3024

243. L-serine reversible transport via proton symport (periplasm) (SERt2rpp)
   H+ [periplasm] + L-Serine [periplasm] <=> H+ [cytosol] + L-Serine [cytosol]
   Genes: ECUMN_3125 or ECUMN_3600

244. L-serine via sodium symport (periplasm) (SERt4pp)
   Sodium [periplasm] + L-Serine [periplasm] => Sodium [cytosol] + L-Serine [cytosol]
   Genes: ECUMN_3573

245. shikimate transport in via proton symport (periplasm) (SKMt2pp)
   H+ [periplasm] + Shikimate [periplasm] => H+ [cytosol] + Shikimate [cytosol]
   Genes: ECUMN_2319

246. spermidine transport via ABC system (periplasm) (SPMDabcpp), EC 3.6.3.31
   ATP [cytosol] + H2O [cytosol] + Spermidine [periplasm] => ADP [cytosol] + H+ [cytosol] + Phosphate [cytosol] + Spermidine [cytosol]
   Genes: (ECUMN_1369 and ECUMN_1368 and ECUMN_1302 and ECUMN_1301) or (ECUMN_1688 and ECUMN_1689 and ECUMN_1690 and ECUMN_1691)

247. sucrose transport via PEP:Pyr  (periplasm) (SUCptspp)
   Phosphoenolpyruvate [cytosol] + Sucrose [periplasm] => Pyruvate [cytosol] + Sucrose 6-phosphate [cytosol]
   Genes: ECUMN_2739 and ECUMN_2750 and ECUMN_2737 and ECUMN_2738

248. sulfoacetate transport via ABC system (periplasm) (SULFACabcpp)
   ATP [cytosol] + H2O [cytosol] + sulfoacetate [periplasm] => ADP [cytosol] + H+ [cytosol] + Phosphate [cytosol] + sulfoacetate [cytosol]
   Genes: ECUMN_1132 and ECUMN_1129 and ECUMN_1130

249. D-tartrate transport via proton symport (3 H) (periplasm) (TARTt2_3pp)
   3 H+ [periplasm] + D-tartrate [periplasm] => 3 H+ [cytosol] + D-tartrate [cytosol]
   Genes: ECUMN_4655

250. taurine transport via ABC system (periplasm) (TAURabcpp), EC 3.6.3.36
   ATP [cytosol] + H2O [cytosol] + Taurine [periplasm] => ADP [cytosol] + H+ [cytosol] + Phosphate [cytosol] + Taurine [cytosol]
   Genes: ECUMN_0405 and ECUMN_0406 and ECUMN_0407

251. thiol:disulfide reductase (DsbC) (TDSR1)
   protein disulfide isomerase II (oxidized) [periplasm] + fused thiol:disulfide interchange protein (reduced) [cytosol] => protein disulfide isomerase II (reduced) [periplasm] + fused thiol:disulfide interchange protein (oxidized) [cytosol]
   Genes: ECUMN_3235 and ECUMN_4671

252. thiol:disulfide reductase (DsbG) (TDSR2)
   fused thiol:disulfide interchange protein (reduced) [cytosol] + periplasmic disulfide isomerase/thiol-disulphide oxidase (oxidized) [periplasm] => fused thiol:disulfide interchange protein (oxidized) [cytosol] + periplasmic disulfide isomerase/thiol-disulphide oxidase (reduced) [periplasm]
   Genes: ECUMN_4671 and ECUMN_0699

253. thymidine transport in via proton symport (periplasm) (THMDt2pp)
   H+ [periplasm] + Thymidine [periplasm] => H+ [cytosol] + Thymidine [cytosol]
   Genes: ECUMN_2722 or ECUMN_3319

254. thiamine transport via ABC system (periplasm) (THMabcpp)
   ATP [cytosol] + H2O [cytosol] + Thiamin [periplasm] => ADP [cytosol] + H+ [cytosol] + Phosphate [cytosol] + Thiamin [cytosol]
   Genes: ECUMN_0069 and ECUMN_0068 and ECUMN_0067

255. thymine transport out via proton antiport (periplasm) (THYMt3pp)
   H+ [periplasm] + Thymine [cytosol] => H+ [cytosol] + Thymine [periplasm]

256. trehalose transport via PEP:Pyr PTS (periplasm) (TREptspp), EC 2.7.1.69
   Phosphoenolpyruvate [cytosol] + Trehalose [periplasm] => Pyruvate [cytosol] + alpha,alpha'-Trehalose 6-phosphate [cytosol]
   Genes: ECUMN_2739 and ECUMN_2737 and ECUMN_2738 and ECUMN_4773

257. L-tryptophan reversible transport via proton symport (periplasm) (TRPt2rpp)
   H+ [periplasm] + L-Tryptophan [periplasm] <=> H+ [cytosol] + L-Tryptophan [cytosol]
   Genes: ECUMN_3643 or ECUMN_4240 or ECUMN_1726 or ECUMN_0109

258. L-tyrosine reversible transport via proton symport (periplasm) (TYRt2rpp)
   H+ [periplasm] + L-Tyrosine [periplasm] <=> H+ [cytosol] + L-Tyrosine [cytosol]
   Genes: ECUMN_1726 or ECUMN_2202 or ECUMN_0109 or ECUMN_0666

259. uracil transport in via proton symport (periplasm) (URAt2pp)
   H+ [periplasm] + Uracil [periplasm] => H+ [cytosol] + Uracil [cytosol]
   Genes: ECUMN_2810

260. Urea transport via facilitate diffusion (periplasm) (UREAtpp)
   Urea [periplasm] <=> Urea [cytosol]
   Genes: ECUMN_4455

261. uridine transport in via proton symport (periplasm) (URIt2pp)
   H+ [periplasm] + Uridine [periplasm] => H+ [cytosol] + Uridine [cytosol]
   Genes: ECUMN_2722 or ECUMN_3319

262. L-valine transport via ABC system (periplasm) (VALabcpp)
   ATP [cytosol] + H2O [cytosol] + L-Valine [periplasm] => ADP [cytosol] + H+ [cytosol] + Phosphate [cytosol] + L-Valine [cytosol]
   Genes: ECUMN_3916 and ECUMN_3917 and ECUMN_3919 and ECUMN_3922 and ECUMN_3918

263. L-valine reversible transport via proton symport (periplasm) (VALt2rpp)
   H+ [periplasm] + L-Valine [periplasm] <=> H+ [cytosol] + L-Valine [cytosol]
   Genes: ECUMN_0438 or (ECUMN_3008 and ECUMN_3007)

264. xanthine transport in via proton symport (periplasm) (XANt2pp)
   H+ [periplasm] + Xanthine [periplasm] => H+ [cytosol] + Xanthine [cytosol]
   Genes: ECUMN_4170 or ECUMN_3225

265. xanthine reversible transport (periplasm) (XANtpp)
   Xanthine [periplasm] <=> Xanthine [cytosol]

266. L-xylulose transport in via proton symport (periplasm) (XYLUt2pp)
   H+ [periplasm] + L-Xylulose [periplasm] => H+ [cytosol] + L-Xylulose [cytosol]
   Genes: ECUMN_4090 and ECUMN_4091 and ECUMN_4092

267. D-xylose transport via ABC system (periplasm) (XYLabcpp)
   ATP [cytosol] + H2O [cytosol] + D-Xylose [periplasm] => ADP [cytosol] + H+ [cytosol] + Phosphate [cytosol] + D-Xylose [cytosol]
   Genes: ECUMN_4077 and ECUMN_4078 and ECUMN_4079

268. Tartrate facilitated transport periplasm (TARTRtpp)
   L-tartrate [periplasm] <=> L-tartrate [cytosol]

269. Tartrate/succinate antiporter (periplasm) (TARTRt7pp)
   Succinate [cytosol] + L-tartrate [periplasm] <=> Succinate [periplasm] + L-tartrate [cytosol]
   Genes: ECUMN_3546

270. succinate transport via proton symport (2 H) (periplasm) (SUCCt2_2pp)
   2 H+ [periplasm] + Succinate [periplasm] => 2 H+ [cytosol] + Succinate [cytosol]
   Genes: ECUMN_4035

271. Citrate transport via succinate antiport (periplasm) (CITt7pp)
   Citrate [periplasm] + Succinate [cytosol] => Citrate [cytosol] + Succinate [periplasm]
   Genes: ECUMN_0705

272. citrate transport out via proton antiport (periplasm) (CITt3pp)
   Citrate [cytosol] + H+ [periplasm] => Citrate [periplasm] + H+ [cytosol]

273. Succintate transport via proton symport (3 H) (periplasm) (SUCCt2_3pp)
   3 H+ [periplasm] + Succinate [periplasm] => 3 H+ [cytosol] + Succinate [cytosol]
   Genes: ECUMN_4655 or ECUMN_4673

274. succinate:aspartate antiporter (periplasm) (SUCASPtpp)
   L-Aspartate [periplasm] + Succinate [cytosol] => L-Aspartate [cytosol] + Succinate [periplasm]
   Genes: ECUMN_4673 or ECUMN_4655 or ECUMN_0714 Closed in the default model.

275. succinate transport out via proton antiport (periplasm) (SUCCt3pp)
   H+ [periplasm] + Succinate [cytosol] => H+ [cytosol] + Succinate [periplasm]

276. succinate:fumarate antiporter (periplasm) (SUCFUMtpp)
   Fumarate [periplasm] + Succinate [cytosol] => Fumarate [cytosol] + Succinate [periplasm]
   Genes: ECUMN_4655 or ECUMN_0714 or ECUMN_4673 Closed in the default model.

277. succinate:malate antiporter (periplasm) (SUCMALtpp)
   L-Malate [periplasm] + Succinate [cytosol] => L-Malate [cytosol] + Succinate [periplasm]
   Genes: ECUMN_4673 or ECUMN_4655 or ECUMN_0714 Closed in the default model.

278. L-malate transport out via proton antiport (periplasm) (MALt3pp)
   H+ [periplasm] + L-Malate [cytosol] => H+ [cytosol] + L-Malate [periplasm]

279. Malate transport via proton symport (2 H) (periplasm) (MALt2_2pp)
   2 H+ [periplasm] + L-Malate [periplasm] => 2 H+ [cytosol] + L-Malate [cytosol]
   Genes: ECUMN_4035

280. Malate transport via proton symport (3 H) (periplasm) (MALt2_3pp)
   3 H+ [periplasm] + L-Malate [periplasm] => 3 H+ [cytosol] + L-Malate [cytosol]
   Genes: ECUMN_4655 or ECUMN_4673

281. succinate:D-tartrate antiporter (periplasm) (SUCTARTtpp)
   Succinate [cytosol] + D-tartrate [periplasm] => Succinate [periplasm] + D-tartrate [cytosol]
   Genes: ECUMN_4655 Closed in the default model.

282. 4 hydroxyphenylacetate transport in via proton symport periplasm (4HOXPACt2pp)
   4-Hydroxyphenylacetate [periplasm] + H+ [periplasm] => 4-Hydroxyphenylacetate [cytosol] + H+ [cytosol]
   Genes: ECUMN_4968

283. Aminoimidazole riboside facilitated transport periplasm (AIRStpp)
   Aminoimidazole-riboside [periplasm] <=> Aminoimidazole-riboside [cytosol]

284. L cystine uptake via ABC system periplasm (CYSIabcpp), EC 3.6.3.21
   ATP [cytosol] + L-Cystine [periplasm] + H2O [cytosol] => ADP [cytosol] + L-Cystine [cytosol] + H+ [cytosol] + Phosphate [cytosol]

285. 4-hydroxy-L-threonine transport (4HTHRtrpp)
   4-Hydroxy-L-threonine [periplasm] + H+ [periplasm] <=> 4-Hydroxy-L-threonine [cytosol] + H+ [cytosol]
   Genes: ECUMN_3600

286. 1-deoxy-d-xyluose transport (DXYLUDtpp)
   1-deoxy-D-xylulose [periplasm] + H+ [periplasm] => 1-deoxy-D-xylulose [cytosol] + H+ [cytosol]

287. Oxaloacetate transport via proton symport 2 H  periplasm (OAAt2_2pp)
   2 H+ [periplasm] + Oxaloacetate [periplasm] => 2 H+ [cytosol] + Oxaloacetate [cytosol]
   Genes: ECUMN_4035

288. S-methylmethionine permease (periplasm) (MMETt2pp)
   H+ [periplasm] + S-Methyl-L-methionine [periplasm] => H+ [cytosol] + S-Methyl-L-methionine [cytosol]

289. 2-O-alpha-mannosyl-D-glycerate transport via PEP:Pyr PTS (periplasm) (MANGLYCptspp)
   2(alpha-D-Mannosyl)-D-glycerate [periplasm] + Phosphoenolpyruvate [cytosol] => 2(alpha-D-Mannosyl-6-phosphate)-D-glycerate [cytosol] + Pyruvate [cytosol]

290. D-allose transport via ABC system (periplasm) (ALLabcpp)
   D-Allose [periplasm] + ATP [cytosol] + H2O [cytosol] => ADP [cytosol] + D-Allose [cytosol] + H+ [cytosol] + Phosphate [cytosol]

291. Xanthosine transport via proton symport (periplasm) (XTSNt2rpp)
   H+ [periplasm] + Xanthosine [periplasm] <=> H+ [cytosol] + Xanthosine [cytosol]

292. psicoselysine transport via proton symport (periplasm) (PSCLYSt2pp)
   H+ [periplasm] + psicoselysine [periplasm] => H+ [cytosol] + psicoselysine [cytosol]

293. N-Acetyl-D-galactosamine transport via PEP:Pyr PTS  (periplasm) (ACGALptspp)
   N-Acetyl-D-galactosamine [periplasm] + Phosphoenolpyruvate [cytosol] => N Acetyl D galactosamine 6 phosphate [cytosol] + Pyruvate [cytosol]
   Genes: ECUMN_3615 and ECUMN_3616 and ECUMN_3617 and ECUMN_3618 and ECUMN_3619

294. L-arabinose transport via ABC system (periplasm) (ARBabcpp), EC 3.6.3.17
   L-Arabinose [periplasm] + ATP [cytosol] + H2O [cytosol] => ADP [cytosol] + L-Arabinose [cytosol] + H+ [cytosol] + Phosphate [cytosol]
   Genes: ECUMN_2195 and ECUMN_2194 and ECUMN_2193

295. L-arabinose transport via proton symport (periplasm) (ARBt2rpp)
   L-Arabinose [periplasm] + H+ [periplasm] <=> L-Arabinose [cytosol] + H+ [cytosol]
   Genes: ECUMN_3169

296. L-arabinose transport via proton antiport (periplasm) (ARBt3ipp)
   L-Arabinose [cytosol] + H+ [periplasm] => L-Arabinose [periplasm] + H+ [cytosol]
   Genes: ECUMN_1796

297. Arginine/agmatine antiport (periplasm) (ARGAGMt7pp)
   Agmatine [cytosol] + L-Arginine [periplasm] <=> Agmatine [periplasm] + L-Arginine [cytosol]
   Genes: ECUMN_4647

298. arginine/ornithine antiporter (periplasm) (ARGORNt7pp)
   L-Arginine [periplasm] + Ornithine [cytosol] <=> L-Arginine [cytosol] + Ornithine [periplasm]
   Genes: ECUMN_1893

299. L-arginine transport out via proton antiport (cytoplasm to periplasm) (ARGt3pp)
   L-Arginine [cytosol] + H+ [periplasm] => L-Arginine [periplasm] + H+ [cytosol]
   Genes: ECUMN_3267

300. L-arginine transport via ABC system (periplasm) (ARGabcpp), EC 3.6.3.21
   L-Arginine [periplasm] + ATP [cytosol] + H2O [cytosol] => ADP [cytosol] + L-Arginine [cytosol] + H+ [cytosol] + Phosphate [cytosol]
   Genes: (ECUMN_2650 and ECUMN_2647 and ECUMN_2646 and ECUMN_2648) or (ECUMN_1056 and ECUMN_1053 and ECUMN_1054 and ECUMN_1057 and ECUMN_1055)

301. ornithine transport via ABC system (periplasm) (ORNabcpp), EC 3.6.3.21
   ATP [cytosol] + H2O [cytosol] + Ornithine [periplasm] => ADP [cytosol] + H+ [cytosol] + Ornithine [cytosol] + Phosphate [cytosol]
   Genes: ECUMN_2650 and ECUMN_2647 and ECUMN_2646 and ECUMN_2648

302. Lysine/Cadaverine antiporter (periplasm) (CADVtpp)
   1,5-Diaminopentane [cytosol] + H+ [periplasm] + L-Lysine [periplasm] => 1,5-Diaminopentane [periplasm] + H+ [cytosol] + L-Lysine [cytosol]
   Genes: ECUMN_4666

303. L-lysine transport out via proton antiport (cytoplasm to periplasm) (LYSt3pp)
   H+ [periplasm] + L-Lysine [cytosol] => H+ [cytosol] + L-Lysine [periplasm]
   Genes: ECUMN_3267

304. L-lysine transport via ABC system (periplasm) (LYSabcpp), EC 3.6.3.21
   ATP [cytosol] + H2O [cytosol] + L-Lysine [periplasm] => ADP [cytosol] + H+ [cytosol] + L-Lysine [cytosol] + Phosphate [cytosol]
   Genes: ECUMN_2650 and ECUMN_2647 and ECUMN_2646 and ECUMN_2648

305. L-lysine transport in via proton symport (periplasm) (LYSt2pp)
   H+ [periplasm] + L-Lysine [periplasm] => H+ [cytosol] + L-Lysine [cytosol]
   Genes: ECUMN_2492

306. D-carnitine transport via ABC system (periplasm) (CRNDabcpp)
   ATP [cytosol] + D-Carnitine [periplasm] + H2O [cytosol] => ADP [cytosol] + D-Carnitine [cytosol] + H+ [cytosol] + Phosphate [cytosol]
   Genes: ECUMN_3003 and ECUMN_3004 and ECUMN_3005

307. D-carnitine outward transport (H+ antiport) (CRNDt2rpp)
   D-Carnitine [periplasm] + H+ [periplasm] <=> D-Carnitine [cytosol] + H+ [cytosol]
   Genes: ECUMN_4642

308. L-carnitine/D-carnitine antiporter (periplasm) (CRNt8pp)
   D-Carnitine [cytosol] + L-Carnitine [periplasm] => D-Carnitine [periplasm] + L-Carnitine [cytosol]
   Genes: ECUMN_0042

309. L-cysteine export via ABC system (cytoplasm to periplasm) (CYSabc2pp), EC 3.6.3.21
   ATP [cytosol] + L-Cysteine [cytosol] + H2O [cytosol] => ADP [cytosol] + L-Cysteine [periplasm] + H+ [cytosol] + Phosphate [cytosol]
   Genes: ECUMN_1081 and ECUMN_1082

310. L-cysteine uptake via ABC system (periplasm) (CYSabcpp), EC 3.6.3.21
   ATP [cytosol] + L-Cysteine [periplasm] + H2O [cytosol] => ADP [cytosol] + L-Cysteine [cytosol] + H+ [cytosol] + Phosphate [cytosol]

311. L-cysteine export via facilitated transport (CYStpp)
   L-Cysteine [cytosol] => L-Cysteine [periplasm]
   Genes: ECUMN_2903 or ECUMN_1801

312. formate transport via proton symport (uptake only, periplasm) (FORt2pp)
   Formate [periplasm] + H+ [periplasm] => Formate [cytosol] + H+ [cytosol]
   Genes: ECUMN_1097 or ECUMN_2805

313. formate transport via diffusion (cytoplasm to periplasm) (FORtppi)
   Formate [cytosol] => Formate [periplasm]
   Genes: ECUMN_1097 or ECUMN_2805

314. glutathione export via ABC system (cytoplasm to periplasm) (GTHRDabc2pp)
   ATP [cytosol] + Reduced glutathione [cytosol] + H2O [cytosol] => ADP [cytosol] + Reduced glutathione [periplasm] + H+ [cytosol] + Phosphate [cytosol]
   Genes: ECUMN_1081 and ECUMN_1082

315. Reduced glutathione via ABC system (periplasm) (GTHRDabcpp)
   ATP [cytosol] + Reduced glutathione [periplasm] + H2O [cytosol] => ADP [cytosol] + Reduced glutathione [cytosol] + H+ [cytosol] + Phosphate [cytosol]
   Genes: ECUMN_1017 and ECUMN_1018 and ECUMN_1019 and ECUMN_1020

316. Indole transport via proton symport, reversible (periplasm) (INDOLEt2rpp)
   H+ [periplasm] + Indole [periplasm] <=> H+ [cytosol] + Indole [cytosol]
   Genes: ECUMN_3643

317. Indole transport via proton symport; irreversible (periplasm) (INDOLEt2pp)
   H+ [cytosol] + Indole [cytosol] => H+ [periplasm] + Indole [periplasm]
   Genes: ECUMN_0502

318. Lactose transport via proton aniport (periplasm) (LCTSt3ipp)
   H+ [periplasm] + Lactose [cytosol] => H+ [cytosol] + Lactose [periplasm]
   Genes: ECUMN_2506 or ECUMN_1796

319. Lactose transport via proton symport (periplasm) (LCTStpp)
   H+ [periplasm] + Lactose [periplasm] <=> H+ [cytosol] + Lactose [cytosol]
   Genes: ECUMN_0386

320. melibiose transport in via symport (periplasm) (MELIBt2pp)
   H+ [periplasm] + Melibiose [periplasm] => H+ [cytosol] + Melibiose [cytosol]
   Genes: ECUMN_4652

321. melibiose transport in via antiport (periplasm) (MELIBt3ipp)
   H+ [periplasm] + Melibiose [cytosol] => H+ [cytosol] + Melibiose [periplasm]
   Genes: ECUMN_1796

322. L-threonine transport via ABC system (periplasm) (THRabcpp)
   ATP [cytosol] + H2O [cytosol] + L-Threonine [periplasm] => ADP [cytosol] + H+ [cytosol] + Phosphate [cytosol] + L-Threonine [cytosol]
   Genes: ECUMN_3916 and ECUMN_3917 and ECUMN_3919 and ECUMN_3922 and ECUMN_3918

323. L-threonine efflux transport via proton antiport (periplasm) (THRt2pp)
   H+ [periplasm] + L-Threonine [cytosol] => H+ [cytosol] + L-Threonine [periplasm]
   Genes: ECUMN_0957 or ECUMN_4349

324. L-threonine reversible transport via proton symport (periplasm) (THRt2rpp)
   H+ [periplasm] + L-Threonine [periplasm] <=> H+ [cytosol] + L-Threonine [cytosol]
   Genes: ECUMN_3600

325. L-threonine  via sodium symport (periplasm) (THRt4pp)
   Sodium [periplasm] + L-Threonine [periplasm] => Sodium [cytosol] + L-Threonine [cytosol]
   Genes: ECUMN_3573

326. D-arabinose transport via proton symport (periplasm) (DARBt2rpp)
   D-Arabinose [periplasm] + H+ [periplasm] <=> D-Arabinose [cytosol] + H+ [cytosol]
   Genes: ECUMN_3169

327. D-arabinose transport via proton antiport (periplasm) (DARBt3ipp)
   D-Arabinose [cytosol] + H+ [periplasm] => D-Arabinose [periplasm] + H+ [cytosol]
   Genes: ECUMN_1796

328. D-arabinose transport via ABC system (periplasm) (DARBabcpp)
   D-Arabinose [periplasm] + ATP [cytosol] + H2O [cytosol] => ADP [cytosol] + D-Arabinose [cytosol] + H+ [cytosol] + Phosphate [cytosol]
   Genes: ECUMN_2195 and ECUMN_2194 and ECUMN_2193